One subsystem of AGORA2 Staphylococcus epidermidis 41tr, a genome-scale metabolic model of Staphylococcus epidermidis 41tr, version 2.01: 21 reactions and 25 genes.

- Citrate <=> cis-Aconitate + H2O in the cytosol. aconitase (half-reaction A, Citrate hydro-lyase) (EC 4.2.1.3), encoded by H700_RS10755 and unknown gene.
- cis-Aconitate + H2O <=> Isocitrate in the cytosol. aconitase (half-reaction B, Isocitrate hydro-lyase) (EC 4.2.1.3), encoded by H700_RS10755 and unknown gene.
- Isocitrate + NAD+ => 2-Oxoglutarate + CO2 + NADH in the cytosol. isocitrate dehydrogenase NAD irreversible, no gene assigned.
- CO2 + Reduced ferredoxin + Succinyl-CoA <=> 2-Oxoglutarate + CoA + Oxidized ferredoxin + H+ in the cytosol. 2-oxoglutarate synthase (rev) (EC 1.2.7.3), encoded by 1294271.3.400_14.peg.
- 2-Oxoglutarate + H+ + Thiamine diphosphate => 3-Carboxy-1-hydroxypropyl-ThPP + CO2 in the cytosol. 2-oxoglutarate dehydrogenase (EC 1.2.4.2), encoded by 1294271.3.2445_11.peg or 1294271.3.2446_12.peg.
- 3-Carboxy-1-hydroxypropyl-ThPP + lipoamide <=> S-Succinyldihydrolipoamide + Thiamine diphosphate in the cytosol. 3-Carboxy-1-hydroxypropyl-ThPP:lipoamide (EC 1.2.4.2), encoded by 1294271.3.2445_11.peg or 1294271.3.2446_12.peg.
- Isocitrate + NADP+ => 2-Oxoglutarate + CO2 + NADPH in the cytosol. Isocitrate Dehydrogenase (NADP) (EC 1.1.1.42), encoded by 1294271.3.288_7.peg or 1294271.3.289_7.peg.
- Citrate + CoA + H+ <=> Acetyl-CoA + H2O + Oxaloacetate in the cytosol. Oxaloacetate synthase, reversible (EC 2.3.3.1, 2.3.3.3, 4.1.3.7), encoded by 1294271.3.287.peg.
- L-malate + NAD+ <=> H+ + NADH + Oxaloacetate in the cytosol. Malate Dehydrogenase (EC 1.1.1.299, 1.1.1.37), encoded by 1294271.3.2096_38.peg.
- ATP + Oxaloacetate => ADP + CO2 + Phosphoenolpyruvate in the cytosol. phosphoenolpyruvate carboxykinase (EC 4.1.1.49), encoded by 1294271.3.2602_20.peg.
- FADH2 + Ubiquinone-8 <=> FAD + Ubiquinol-8 in the cytosol. succinate dehyrdogenase (EC 1.3.99.1), encoded by (H700_RS00175 and H700_RS00170) or H700_RS00165.
- Fumarate + Ubiquinol-8 => Ubiquinone-8 + Succinate in the cytosol. fumarate reductase (EC 1.3.99.1), no gene assigned.
- FAD + Succinate => FADH2 + Fumarate in the cytosol. succinate dehydrogenase, encoded by H700_RS00170 and H700_RS00175 and H700_RS00165.
- Fumarate + H2O <=> L-malate in the cytosol. Fumarase (EC 4.2.1.2), encoded by 1294271.3.2043_36.peg.
- FAD + L-malate => FADH2 + Oxaloacetate in the cytosol. (S)-Malate:FAD oxidoreductase, irreversible, encoded by H700_RS08725 or H700_RS02420 or H700_RS06325 or H700_RS10325.
- L-malate + Ubiquinone-8 => Oxaloacetate + Ubiquinol-8 in the cytosol. Malate dehydrogenase (ubiquinone 8 as acceptor) (EC 1.1.5.4), encoded by 1294271.3.1323_40.peg or 1294271.3.2150_40.peg or 1294271.3.511_40.peg.
- L-malate + Menaquinone 8 => Menaquinol 8 + Oxaloacetate in the cytosol. Malate dehydrogenase (menaquinone 8 as acceptor) (EC 1.1.5.4), encoded by 1294271.3.1323_40.peg or 1294271.3.2150_40.peg or 1294271.3.511_40.peg.
- Ubiquinone-8 + Succinate => Fumarate + Ubiquinol-8 in the cytosol. succinate dehydrogenase (irreversible) (EC 1.3.5.2), encoded by 1294271.3.35_32.peg or 1294271.3.36_27.peg or 1294271.3.37_28.peg.
- Menaquinone 8 + Succinate => Fumarate + Menaquinol 8 in the cytosol. succinate dehydrogenase (irreversible) (menaquinone8), encoded by 1294271.3.35_32.peg or 1294271.3.36_27.peg or 1294271.3.37_28.peg.
- ATP + CoA + Succinate <=> ADP + phosphate + Succinyl-CoA in the cytosol. succinyl-CoA synthetase (ADP-forming) (EC 6.2.1.5), encoded by 1294271.3.119_21.peg or 1294271.3.120_20.peg.
- dihydrolipoamide + Succinyl-CoA => S-Succinyldihydrolipoamide + CoA in the cytosol. succinyl-CoA:enzyme N6-(dihydrolipoyl)lysine S-succinyltransferase, irreversible, encoded by 1294271.3.2445_11.peg or 1294271.3.2446_12.peg.

Genes: 1294271.3.2445_11.peg, 1294271.3.2446_12.peg, H700_RS10755, 1294271.3.2043_36.peg, 1294271.3.288_7.peg, 1294271.3.289_7.peg, H700_RS08725, H700_RS02420, H700_RS06325, H700_RS10325, 1294271.3.2096_38.peg, 1294271.3.1323_40.peg, 1294271.3.2150_40.peg, 1294271.3.511_40.peg, 1294271.3.287.peg, 1294271.3.400_14.peg, 1294271.3.2602_20.peg, H700_RS00170, H700_RS00175, H700_RS00165, 1294271.3.35_32.peg, 1294271.3.36_27.peg, 1294271.3.37_28.peg, 1294271.3.119_21.peg, 1294271.3.120_20.peg

Subsystem: Citric acid cycle